guanine and guanosine salvage in an organism or community that the file does not name
Subsystem of SRR22360822_bin.19 (ParkinsonLab/Chicken_microbiome), a genome-scale metabolic model of an organism or community that the file does not name. It holds 18 reactions and 5 genes.

- Phosphate + Adenosine <=> Adenine + Ribose 1-phosphate in the cytosol. Adenosine:phosphate alpha-D-ribosyltransferase (EC 2.4.2.1), encoded by k141_25446_895_1692 or k141_50495_625_5. KEGG R01561; MetaNetX MNXR103343.
- PRPP + Adenine => H+ + AMP + PPi in the cytosol. AMP:diphosphate phospho-D-ribosyltransferase (EC 2.4.2.8), encoded by k141_157051_1319_789. KEGG R00190; MetaNetX MNXR95482.
- Phosphate + Deoxyadenosine <=> Adenine + deoxyribose-1-phosphate in the cytosol. Deoxyadenosine:orthophosphate ribosyltransferase (EC 2.4.2.1), encoded by k141_25446_895_1692 or k141_50495_625_5. KEGG R02557; MetaNetX MNXR103344.
- Phosphate + Deoxyguanosine <=> Guanine + deoxyribose-1-phosphate in the cytosol. Deoxyguanosine:orthophosphate ribosyltransferase (EC 2.4.2.2, 2.4.2.4), encoded by k141_100596_7450_6254 or k141_25446_895_1692 or k141_50495_625_5. KEGG R01969; MetaNetX MNXR103346.
- PRPP + Guanine => H+ + PPi + GMP in the cytosol. GMP:diphosphate 5-phospho-alpha-D-ribosyltransferase (EC 2.4.2.22), encoded by k141_157051_1319_789 or k141_67004_2546_3115. KEGG R01229; MetaNetX MNXR100409.
- Phosphate + Guanosine <=> Ribose 1-phosphate + Guanine in the cytosol. guanosine:phosphate alpha-D-ribosyltransferase (EC 2.4.2.1), encoded by k141_25446_895_1692 or k141_50495_625_5. KEGG R02147; MetaNetX MNXR103345.
- Phosphate + Inosine <=> Ribose 1-phosphate + HYXN in the cytosol. inosine:phosphate alpha-D-ribosyltransferase (EC 2.4.2.1), encoded by k141_25446_895_1692 or k141_50495_625_5. KEGG R01863; MetaNetX MNXR103347.
- PRPP + HYXN => H+ + PPi + IMP in the cytosol. IMP:diphosphate phospho-D-ribosyltransferase (EC 2.4.2.8), encoded by k141_157051_1319_789. KEGG R01132; MetaNetX MNXR100752.
- Phosphate + Deoxyinosine <=> HYXN + deoxyribose-1-phosphate in the cytosol. Deoxyinosine:orthophosphate ribosyltransferase (EC 2.4.2.2, 2.4.2.4), encoded by k141_100596_7450_6254 or k141_25446_895_1692 or k141_50495_625_5. KEGG R02748; MetaNetX MNXR103348.
- Phosphate + Deoxyuridine <=> deoxyribose-1-phosphate + Uracil in the cytosol. deoxyuridine:orthophosphate 2-deoxy-D-ribosyltransferase (EC 2.4.2.2, 2.4.2.4), encoded by k141_100596_7450_6254 or k141_25446_895_1692 or k141_50495_625_5. KEGG R02484; MetaNetX MNXR97818.
- Phosphate + Nebularine <=> Ribose 1-phosphate + Purine in the cytosol. purine-nucleoside:phosphate ribosyltransferase (EC 2.4.2.1), encoded by k141_25446_895_1692 or k141_50495_625_5. KEGG R08368; MetaNetX MNXR103350.
- Phosphate + N-Ribosylnicotinamide => H+ + Ribose 1-phosphate + Nicotinamide in the cytosol. N-Ribosylnicotinamide:orthophosphate ribosyltransferase (EC 2.4.2.1), encoded by k141_25446_895_1692 or k141_50495_625_5. KEGG R02294; MetaNetX MNXR103048.
- Phosphate + Nicotinate D-ribonucleoside => H+ + Ribose 1-phosphate + Niacin in the cytosol. Nicotinate D-ribonucleoside:orthophosphate ribosyltransferase (EC 2.4.2.1), encoded by k141_25446_895_1692 or k141_50495_625_5. KEGG R02295; MetaNetX MNXR102011.
- Phosphate + Xanthosine => Ribose 1-phosphate + XAN in the cytosol. Xanthosine:orthophosphate ribosyltransferase (EC 2.4.2.1), encoded by k141_25446_895_1692 or k141_50495_625_5. KEGG R02297; MetaNetX MNXR103349.
- PRPP + XAN => H+ + PPi + XMP in the cytosol. XMP:pyrophosphate phosphoribosyltransferase (EC 2.4.2.22), encoded by k141_157051_1319_789 or k141_67004_2546_3115. KEGG R02142; MetaNetX MNXR105243.
- PRPP + Mercaptopurine <=> PPi + 6-Thioinosine 5'-monophosphate in the cytosol. 6-thioinosine 5'-monophosphate:diphosphate phospho-D-ribosyltransferase (EC 2.4.2.8), encoded by k141_157051_1319_789. KEGG R08237; MetaNetX MNXR95099.
- PRPP + 6-Methylmercaptopurine => PPi + 6-Methylthioinosine-5'-monophosphate in the cytosol. 6-methylthiopurine 5'-monophosphate ribonucleotide:diphosphate phospho-D-ribosyltransferase (EC 2.4.2.8), encoded by k141_157051_1319_789. KEGG R08238; MetaNetX MNXR111796.
- PRPP + Thioguanine <=> PPi + 6-Thioguanosine monophosphate in the cytosol. 6-thioguanosine monophosphate:diphosphate phospho-D-ribosyltransferase (EC 2.4.2.8), encoded by k141_157051_1319_789. KEGG R08245; MetaNetX MNXR104799.